Pathway: Biosynthesis of cofactors - Myxococcus landrumensis
KEGG pathway mlan01240
Organism: Myxococcus landrumensis (Prokaryotes > Bacteria > Myxococcota > Myxococcus)
Genes are placed on KEGG's reference pathway by orthology. The organism may not use every step.
Only part of this genome's gene assignments is listed here.
Class: Pathway map

[Heme biosynthesis, plants and bacteria, glutamate => heme (module M00121, complete in this genome)]
1) L-Glutamate => L-Glutamyl-tRNA(Glu). tRNA(Glu) + L-Glutamate + ATP <=> L-Glutamyl-tRNA(Glu) + Diphosphate + AMP (R05578, EC 6.1.1.17). Catalysed by glutamyl-tRNA synthetase: JY572_11045, gluQRS (JY572_19890).
2) L-Glutamyl-tRNA(Glu) => (S)-4-Amino-5-oxopentanoate. Reaction R04109.
3) (S)-4-Amino-5-oxopentanoate => 5-Aminolevulinate. 5-Aminolevulinate <=> (S)-4-Amino-5-oxopentanoate (R02272, EC 5.4.3.8). Catalysed by glutamate-1-semialdehyde 2,1-aminomutase: hemL (JY572_24520).
4) 5-Aminolevulinate => Porphobilinogen. 2 5-Aminolevulinate <=> Porphobilinogen + 2 H2O (R00036, EC 4.2.1.24). Catalysed by porphobilinogen synthase: hemB (JY572_07505).
5) Porphobilinogen => Hydroxymethylbilane. 4 Porphobilinogen + H2O <=> Hydroxymethylbilane + 4 Ammonia (R00084, EC 2.5.1.61). Catalysed by hydroxymethylbilane synthase: hemC (JY572_11175).
6) Hydroxymethylbilane => Uroporphyrinogen III. Reaction R03165.
7) Uroporphyrinogen III => Coproporphyrinogen III. Uroporphyrinogen III <=> Coproporphyrinogen III + 4 CO2 (R03197, EC 4.1.1.37). Catalysed by uroporphyrinogen decarboxylase: hemE (JY572_37255).
8) Coproporphyrinogen III => Protoporphyrinogen IX. Coproporphyrinogen III + Oxygen <=> Protoporphyrinogen IX + 2 CO2 + 2 H2O (R03220, EC 1.3.3.3). Catalysed by coproporphyrinogen III oxidase: hemF (JY572_30485).
9) Protoporphyrinogen IX => Protoporphyrin. Protoporphyrinogen IX + 3 Oxygen <=> Protoporphyrin + 3 Hydrogen peroxide (R03222, EC 1.3.3.4). Catalysed by protoporphyrinogen/coproporphyrinogen III oxidase: hemG (JY572_19845).
10) Protoporphyrin => Heme. Protoporphyrin + Fe2+ <=> Heme + 2 H+ (R00310, EC 4.98.1.1). Catalysed by protoporphyrin/coproporphyrin ferrochelatase: hemH (JY572_18085).

[NAD biosynthesis, tryptophan => quinolinate => NAD (module M00912, complete in this genome)]
1) L-Tryptophan => L-Formylkynurenine. L-Tryptophan + Oxygen <=> L-Formylkynurenine (R00678, EC 1.13.11.11). Catalysed by tryptophan 2,3-dioxygenase: JY572_23025.
2) L-Formylkynurenine => L-Kynurenine. Reaction R01959.
3) L-Kynurenine => 3-Hydroxy-L-kynurenine. Reaction R01960.
4) 3-Hydroxy-L-kynurenine => 3-Hydroxyanthranilate. 3-Hydroxy-L-kynurenine + H2O <=> 3-Hydroxyanthranilate + L-Alanine (R02668, EC 3.7.1.3). Catalysed by kynureninase: kynU (JY572_21870).
5) 3-Hydroxyanthranilate => 2-Amino-3-carboxymuconate semialdehyde. 3-Hydroxyanthranilate + Oxygen <=> 2-Amino-3-carboxymuconate semialdehyde (R02665, EC 1.13.11.6). Catalysed by 3-hydroxyanthranilate 3,4-dioxygenase: nbaC (JY572_21860).
6) 2-Amino-3-carboxymuconate semialdehyde => Quinolinate. Quinolinate + H2O <=> 2-Amino-3-carboxymuconate semialdehyde (R04293). Non-enzymatic.
7) Quinolinate => Nicotinate D-ribonucleotide. Nicotinate D-ribonucleotide + Diphosphate + CO2 <=> Quinolinate + 5-Phospho-alpha-D-ribose 1-diphosphate (R03348, EC 2.4.2.19). Catalysed by nicotinate-nucleotide pyrophosphorylase (carboxylating): nadC (JY572_01975).
8) Nicotinate D-ribonucleotide => Deamino-NAD+. ATP + Nicotinate D-ribonucleotide <=> Diphosphate + Deamino-NAD+ (R03005, EC 2.7.7.18). Catalysed by nicotinate-nucleotide adenylyltransferase: nadD (JY572_07790).
9) Deamino-NAD+ => NAD+. ATP + Deamino-NAD+ + Ammonia <=> AMP + Diphosphate + NAD+ (R00189, EC 6.3.1.5). Catalysed by NAD+ synthase: nadE (JY572_10385). Alternatively: ATP + Deamino-NAD+ + L-Glutamine + H2O <=> AMP + Diphosphate + NAD+ + L-Glutamate (R00257, EC 6.3.5.1). Catalysed by NAD+ synthase (glutamine-hydrolysing): nadE (JY572_30090).

[NAD biosynthesis, aspartate => quinolinate => NAD (module M00115, complete in this genome)]
1) L-Aspartate => Iminoaspartate. L-Aspartate + Oxygen <=> Iminoaspartate + Hydrogen peroxide (R00481, EC 1.4.3.16). Catalysed by L-aspartate oxidase: nadB (JY572_01230).
2) Iminoaspartate => Quinolinate. Quinolinate + 2 H2O + Orthophosphate <=> Iminoaspartate + Glycerone phosphate (R04292, EC 2.5.1.72). Catalysed by quinolinate synthase: nadA (JY572_11475).
3) Quinolinate => Nicotinate D-ribonucleotide. Reaction R03348 (nadC), as in step 7 of module M00912.
4) Nicotinate D-ribonucleotide => Deamino-NAD+. Reaction R03005 (nadD), as in step 8 of module M00912.
5) Deamino-NAD+ => NAD+. Reaction R00189 (nadE), as in step 9 of module M00912. Alternatively: Reaction R00257 (nadE), as in step 9 of module M00912.

[Lipoic acid biosynthesis, plants and bacteria, octanoyl-ACP => dihydrolipoyl-E2/H (module M00881, complete in this genome)]
1) Octanoyl-[acp] => [Lipoyl-carrier protein E2]-N6-octanoyl-L-lysine. Octanoyl-[acp] + Lipoyl-carrier protein E2 <=> [Lipoyl-carrier protein E2]-N6-octanoyl-L-lysine + Acyl-carrier protein (R12427, EC 2.3.1.181). Catalysed by lipoyl(octanoyl) transferase: lipB (JY572_07950).
2) [Lipoyl-carrier protein E2]-N6-octanoyl-L-lysine => Enzyme N6-(dihydrolipoyl)lysine. [Lipoyl-carrier protein E2]-N6-octanoyl-L-lysine + [Fe-S] cluster scaffold protein carrying a [4Fe-4S]2+ cluster + 2 S-Adenosyl-L-methionine + 2 Reduced [2Fe-2S] ferredoxin + 8 H+ <=> Enzyme N6-(dihydrolipoyl)lysine + [Fe-S] cluster scaffold protein + 2 Hydrogen sulfide + 4 Fe2+ + 2 L-Methionine + 2 5'-Deoxyadenosine + 2 Oxidized [2Fe-2S] ferredoxin (R12423, EC 2.8.1.8). Catalysed by lipoyl synthase: lipA (JY572_07965).
3) From the substrate of step 1: Octanoyl-[acp] => [Glycine cleavage system H]-N6-octanoyl-L-lysine. Octanoyl-[acp] + Glycine cleavage system H <=> [Glycine cleavage system H]-N6-octanoyl-L-lysine + Acyl-carrier protein (R12428, EC 2.3.1.181). Catalysed by lipoyl(octanoyl) transferase: lipB.
4) [Glycine cleavage system H]-N6-octanoyl-L-lysine => Dihydrolipoylprotein. [Glycine cleavage system H]-N6-octanoyl-L-lysine + [Fe-S] cluster scaffold protein carrying a [4Fe-4S]2+ cluster + 2 S-Adenosyl-L-methionine + 2 Reduced [2Fe-2S] ferredoxin + 8 H+ <=> Dihydrolipoylprotein + [Fe-S] cluster scaffold protein + 2 Hydrogen sulfide + 4 Fe2+ + 2 L-Methionine + 2 5'-Deoxyadenosine + 2 Oxidized [2Fe-2S] ferredoxin (R12424, EC 2.8.1.8). Catalysed by lipoyl synthase: lipA.

[Coenzyme A biosynthesis, pantothenate => CoA (module M00120, complete in this genome)]
1) Pantothenate => D-4'-Phosphopantothenate. Reaction R03018.
2) D-4'-Phosphopantothenate => (R)-4'-Phosphopantothenoyl-L-cysteine. CTP + D-4'-Phosphopantothenate + L-Cysteine <=> CMP + Diphosphate + (R)-4'-Phosphopantothenoyl-L-cysteine (R04231, EC 6.3.2.5). Catalysed by phosphopantothenoylcysteine decarboxylase / phosphopantothenate---cysteine ligase: coaBC (JY572_02280).
3) (R)-4'-Phosphopantothenoyl-L-cysteine => Pantetheine 4'-phosphate. (R)-4'-Phosphopantothenoyl-L-cysteine <=> Pantetheine 4'-phosphate + CO2 (R03269, EC 4.1.1.36). Catalysed by phosphopantothenoylcysteine decarboxylase / phosphopantothenate---cysteine ligase: coaBC.
4) Pantetheine 4'-phosphate => Dephospho-CoA. ATP + Pantetheine 4'-phosphate <=> Diphosphate + Dephospho-CoA (R03035, EC 2.7.7.3). Catalysed by pantetheine-phosphate adenylyltransferase: coaD (JY572_03995), coaD (JY572_37345).
5) Dephospho-CoA => CoA. Reaction R00130.

[Biotin biosynthesis, pimeloyl-ACP/CoA => biotin (module M00123, complete in this genome)]
1) Pimeloyl-[acyl-carrier protein] => 8-Amino-7-oxononanoate. Reaction R10124.
2) New starting compound: Pimeloyl-CoA => 8-Amino-7-oxononanoate. Reaction R03210.
3) 8-Amino-7-oxononanoate => 7,8-Diaminononanoate. S-Adenosyl-L-methionine + 8-Amino-7-oxononanoate <=> S-Adenosyl-4-methylthio-2-oxobutanoate + 7,8-Diaminononanoate (R03231, EC 2.6.1.62). Catalysed by adenosylmethionine---8-amino-7-oxononanoate aminotransferase: bioA (JY572_25050).
4) 7,8-Diaminononanoate => Dethiobiotin. ATP + 7,8-Diaminononanoate + CO2 <=> ADP + Orthophosphate + Dethiobiotin (R03182, EC 6.3.3.3). Catalysed by dethiobiotin synthetase: bioD (JY572_19945).
5) Dethiobiotin => Biotin. Dethiobiotin + Sulfur donor + 2 S-Adenosyl-L-methionine + 2 e- + 2 H+ <=> Biotin + 2 L-Methionine + 2 5'-Deoxyadenosine (R01078, EC 2.8.1.6). Catalysed by biotin synthase: bioB (JY572_19955).

[Adenine ribonucleotide biosynthesis, IMP => ADP,ATP (module M00049, complete in this genome)]
1) IMP => N6-(1,2-Dicarboxyethyl)-AMP. GTP + IMP + L-Aspartate <=> GDP + Orthophosphate + N6-(1,2-Dicarboxyethyl)-AMP (R01135, EC 6.3.4.4). Catalysed by adenylosuccinate synthase: JY572_11385.
2) N6-(1,2-Dicarboxyethyl)-AMP => AMP. Reaction R01083.
3) AMP => ADP. Reaction R00127 or R00333.
4) ADP => ATP. ATP + NDP <=> ADP + Nucleoside triphosphate (R00331, EC 2.7.4.6). Catalysed by nucleoside-diphosphate kinase: ndk (JY572_04645).

[Menaquinone biosynthesis, chorismate (+ polyprenyl-PP) => menaquinol (module M00116, partly present)]
1) Chorismate <=> Isochorismate (R01717, EC 5.4.4.2). Catalysed by menaquinone-specific isochorismate synthase: JY572_04555.
2) Isochorismate => 2-Succinyl-5-enolpyruvyl-6-hydroxy-3-cyclohexene-1-carboxylate. Isochorismate + 2-Oxoglutarate <=> 2-Succinyl-5-enolpyruvyl-6-hydroxy-3-cyclohexene-1-carboxylate + CO2 (R08165, EC 2.2.1.9). Catalysed by 2-succinyl-5-enolpyruvyl-6-hydroxy-3-cyclohexene-1-carboxylate synthase: menD (JY572_04560).
3) 2-Succinyl-5-enolpyruvyl-6-hydroxy-3-cyclohexene-1-carboxylate => (1R,6R)-6-Hydroxy-2-succinylcyclohexa-2,4-diene-1-carboxylate. 2-Succinyl-5-enolpyruvyl-6-hydroxy-3-cyclohexene-1-carboxylate <=> (1R,6R)-6-Hydroxy-2-succinylcyclohexa-2,4-diene-1-carboxylate + Pyruvate (R08166, EC 4.2.99.20). Catalysed by 2-succinyl-6-hydroxy-2,4-cyclohexadiene-1-carboxylate synthase: menH (JY572_04565).
4) (1R,6R)-6-Hydroxy-2-succinylcyclohexa-2,4-diene-1-carboxylate => 2-Succinylbenzoate. 2-Succinylbenzoate + H2O <=> (1R,6R)-6-Hydroxy-2-succinylcyclohexa-2,4-diene-1-carboxylate (R04031, EC 4.2.1.113). Catalysed by o-succinylbenzoate synthase: menC (JY572_04575).
5) 2-Succinylbenzoate => 2-Succinylbenzoyl-CoA. ATP + 2-Succinylbenzoate + CoA <=> AMP + Diphosphate + 2-Succinylbenzoyl-CoA (R04030, EC 6.2.1.26). Catalysed by o-succinylbenzoate---CoA ligase: menE (JY572_04580).
6) 2-Succinylbenzoyl-CoA => 1,4-Dihydroxy-2-naphthoyl-CoA. Reaction R07263.
7) 1,4-Dihydroxy-2-naphthoyl-CoA => 1,4-Dihydroxy-2-naphthoate. Reaction R07262.
8) 1,4-Dihydroxy-2-naphthoate + all-trans-Polyprenyl diphosphate => Demethylmenaquinol. Reaction R10757.
9) Demethylmenaquinol => Menaquinol. Demethylmenaquinol + S-Adenosyl-L-methionine <=> Menaquinol + S-Adenosyl-L-homocysteine (R09736, EC 2.1.1.163). Catalysed by demethylmenaquinone methyltransferase / 2-methoxy-6-polyprenyl-1,4-benzoquinol methylase: ubiE (JY572_04545).

[Heme biosynthesis, bacteria, glutamyl-tRNA => coproporphyrin III => heme (module M00926, partly present)]
1) L-Glutamyl-tRNA(Glu) => (S)-4-Amino-5-oxopentanoate. Reaction R04109.
2) (S)-4-Amino-5-oxopentanoate => 5-Aminolevulinate. Reaction R02272 (hemL), as in step 3 of module M00121.
3) 5-Aminolevulinate => Porphobilinogen. Reaction R00036 (hemB), as in step 4 of module M00121.
4) Porphobilinogen => Hydroxymethylbilane. Reaction R00084 (hemC), as in step 5 of module M00121.
5) Hydroxymethylbilane => Uroporphyrinogen III. Reaction R03165.
6) Uroporphyrinogen III => Coproporphyrinogen III. Reaction R03197 (hemE), as in step 7 of module M00121.
7) Coproporphyrinogen III => Coproporphyrin III. Coproporphyrinogen III + 3 Oxygen <=> Coproporphyrin III + 3 Hydrogen peroxide (R04178, EC 1.3.3.15). Catalysed by protoporphyrinogen/coproporphyrinogen III oxidase: hemG.
8) Coproporphyrin III => Fe-coproporphyrin III. Fe-coproporphyrin III + 2 H+ <=> Coproporphyrin III + Fe2+ (R11329, EC 4.99.1.9). Catalysed by protoporphyrin/coproporphyrin ferrochelatase: hemH.
9) Fe-coproporphyrin III => Heme. Reaction R11522.

[Pyrimidine ribonucleotide biosynthesis, UMP => UDP/UTP,CDP/CTP (module M00052, partly present)]
1) UMP <=> UDP. Reaction R00158.
2) UDP <=> UTP. ATP + UDP <=> ADP + UTP (R00156, EC 2.7.4.6). Catalysed by nucleoside-diphosphate kinase: ndk.
3) UTP => CTP. ATP + UTP + Ammonia <=> ADP + Orthophosphate + CTP (R00571, EC 6.3.4.2). Catalysed by CTP synthase: JY572_20840. Alternatively: ATP + UTP + L-Glutamine + H2O <=> ADP + Orthophosphate + CTP + L-Glutamate (R00573, EC 6.3.4.2). Catalysed by CTP synthase: JY572_20840.
4) CTP <=> CDP. ATP + CDP <=> ADP + CTP (R00570, EC 2.7.4.6). Catalysed by nucleoside-diphosphate kinase: ndk.

[Pyridoxal phosphate biosynthesis, erythrose-4P => pyridoxal-P (module M00124, partly present)]
1) D-Erythrose 4-phosphate <=> 4-Phospho-D-erythronate. Reaction R01825.
2) 4-Phospho-D-erythronate <=> 2-Oxo-3-hydroxy-4-phosphobutanoate. Reaction R04210.
3) 2-Oxo-3-hydroxy-4-phosphobutanoate <=> O-Phospho-4-hydroxy-L-threonine. O-Phospho-4-hydroxy-L-threonine + 2-Oxoglutarate <=> 2-Oxo-3-hydroxy-4-phosphobutanoate + L-Glutamate (R05085, EC 2.6.1.52). Catalysed by phosphoserine aminotransferase: serC (JY572_40080).
4) O-Phospho-4-hydroxy-L-threonine => 2-Amino-3-oxo-4-phosphonooxybutyrate. O-Phospho-4-hydroxy-L-threonine + NAD+ <=> 2-Amino-3-oxo-4-phosphonooxybutyrate + NADH + H+ (R05681, EC 1.1.1.262). Catalysed by 4-hydroxythreonine-4-phosphate dehydrogenase: pdxA (JY572_24160).
5) 2-Amino-3-oxo-4-phosphonooxybutyrate => 3-Amino-2-oxopropyl phosphate. 2-Amino-3-oxo-4-phosphonooxybutyrate <=> 3-Amino-2-oxopropyl phosphate + CO2 (R07406, EC 1.1.1.262). Catalysed by 4-hydroxythreonine-4-phosphate dehydrogenase: pdxA.
6) 3-Amino-2-oxopropyl phosphate => Pyridoxine phosphate. Reaction R05838.
7) Pyridoxine phosphate => Pyridoxal phosphate. Pyridoxine phosphate + Oxygen <=> Hydrogen peroxide + Pyridoxal phosphate (R00278, EC 1.4.3.5). Catalysed by pyridoxamine 5'-phosphate oxidase: pdxH (JY572_19835).

[Molybdenum cofactor biosynthesis, GTP => molybdenum cofactor (module M00880, partly present)]
1) GTP => (8S)-3',8-Cyclo-7,8-dihydroguanosine 5'-triphosphate. GTP + S-Adenosyl-L-methionine + Reduced acceptor <=> (8S)-3',8-Cyclo-7,8-dihydroguanosine 5'-triphosphate + 5'-Deoxyadenosine + L-Methionine + Acceptor (R09394, EC 4.1.99.22). Catalysed by GTP 3',8-cyclase: moaA (JY572_08040).
2) (8S)-3',8-Cyclo-7,8-dihydroguanosine 5'-triphosphate => Precursor Z. (8S)-3',8-Cyclo-7,8-dihydroguanosine 5'-triphosphate + H2O <=> Precursor Z + Diphosphate (R11372, EC 4.6.1.17). Catalysed by cyclic pyranopterin monophosphate synthase: moaC (JY572_15470).
3) Precursor Z => Molybdopterin. Precursor Z + 2 Thiocarboxy-[sulfur-carrier protein] <=> Molybdopterin + 2 Sulfur-carrier protein (R09395, EC 2.8.1.12). Catalysed by MoaE-MoaD fusion protein: moaD (JY572_11660).
4) Molybdopterin => Adenylated molybdopterin. Reaction R09726.
5) Adenylated molybdopterin => Molybdoenzyme molybdenum cofactor. Reaction R09735.

[Further reactions]
- Uroporphyrinogen III => Precorrin 2. 2 S-Adenosyl-L-methionine + Uroporphyrinogen III <=> 2 S-Adenosyl-L-homocysteine + Precorrin 2 (R03194, EC 2.1.1.107). Catalysed by uroporphyrin-III C-methyltransferase: cobA (JY572_12950).
- 3-Hydroxyglutaryl-[acp] methyl ester => Enoylglutaryl-[acp] methyl ester. 3-Hydroxyglutaryl-[acp] methyl ester <=> Enoylglutaryl-[acp] methyl ester + H2O (R10117, EC 4.2.1.59). Catalysed by 3-hydroxyacyl-[acyl-carrier-protein] dehydratase: fabZ (JY572_00715).
- 3-Hydroxypimeloyl-[acp] methyl ester => Enoylpimeloyl-[acp] methyl ester. 3-Hydroxypimeloyl-[acp] methyl ester <=> Enoylpimeloyl-[acp] methyl ester + H2O (R10121, EC 4.2.1.59). Catalysed by 3-hydroxyacyl-[acyl-carrier-protein] dehydratase: fabZ.
- GTP => 2,5-Diamino-6-(5-phospho-D-ribosylamino)pyrimidin-4(3H)-one. GTP + 4 H2O <=> Formate + 2,5-Diamino-6-(5-phospho-D-ribosylamino)pyrimidin-4(3H)-one + 2 Orthophosphate (R00425, EC 3.5.4.25). Catalysed by GTP cyclohydrolase II: ribA (JY572_07940); 3,4-dihydroxy 2-butanone 4-phosphate synthase / GTP cyclohydrolase II: ribB (JY572_04130).
- 2,5-Diamino-6-(5-phospho-D-ribosylamino)pyrimidin-4(3H)-one => 5-Amino-6-(5'-phosphoribosylamino)uracil. 2,5-Diamino-6-(5-phospho-D-ribosylamino)pyrimidin-4(3H)-one + H2O <=> 5-Amino-6-(5'-phosphoribosylamino)uracil + Ammonia (R03459, EC 3.5.4.26). Catalysed by diaminohydroxyphosphoribosylaminopyrimidine deaminase / 5-amino-6-(5-phosphoribosylamino)uracil reductase: ribD (JY572_00515).
- 5-Amino-6-(5'-phosphoribosylamino)uracil => 5-Amino-6-(5'-phospho-D-ribitylamino)uracil. 5-Amino-6-(5'-phospho-D-ribitylamino)uracil + NADP+ <=> 5-Amino-6-(5'-phosphoribosylamino)uracil + NADPH + H+ (R03458, EC 1.1.1.193). Catalysed by diaminohydroxyphosphoribosylaminopyrimidine deaminase / 5-amino-6-(5-phosphoribosylamino)uracil reductase: ribD.
- D-Ribulose 5-phosphate => L-3,4-Dihydroxybutan-2-one 4-phosphate. D-Ribulose 5-phosphate <=> L-3,4-Dihydroxybutan-2-one 4-phosphate + Formate (R07281, EC 4.1.99.12). Catalysed by 3,4-dihydroxy 2-butanone 4-phosphate synthase / GTP cyclohydrolase II: ribB.
- 5-Amino-6-(1-D-ribitylamino)uracil + L-3,4-Dihydroxybutan-2-one 4-phosphate => 6,7-Dimethyl-8-(D-ribityl)lumazine. 5-Amino-6-(1-D-ribitylamino)uracil + L-3,4-Dihydroxybutan-2-one 4-phosphate <=> 6,7-Dimethyl-8-(D-ribityl)lumazine + 2 H2O + Orthophosphate (R04457, EC 2.5.1.78). Catalysed by 6,7-dimethyl-8-ribityllumazine synthase: ribE (JY572_00525).
- 1-Deoxy-D-xylulose 5-phosphate + Iminoglycine + Thiocarboxy-[sulfur-carrier protein] => 2-[(2R,5Z)-2-Carboxy-4-methylthiazol-5(2H)-ylidene]ethyl phosphate. 1-Deoxy-D-xylulose 5-phosphate + Iminoglycine + Thiocarboxy-[sulfur-carrier protein] <=> 2-[(2R,5Z)-2-Carboxy-4-methylthiazol-5(2H)-ylidene]ethyl phosphate + Sulfur-carrier protein + 2 H2O (R10247, EC 2.8.1.10). Catalysed by thiazole synthase: JY572_03350.
- Aminoimidazole ribotide => 4-Amino-2-methyl-5-(phosphooxymethyl)pyrimidine. Aminoimidazole ribotide + S-Adenosyl-L-methionine <=> 4-Amino-2-methyl-5-(phosphooxymethyl)pyrimidine + 5'-Deoxyadenosine + L-Methionine + Formate + CO (R03472, EC 4.1.99.17). Catalysed by phosphomethylpyrimidine synthase: thiC (JY572_08050).
- Thiamin monophosphate => Thiamin diphosphate. ATP + Thiamin monophosphate <=> ADP + Thiamin diphosphate (R00617, EC 2.7.4.16). Catalysed by thiamine-monophosphate kinase: thiL (JY572_30820).
- 2-Methoxy-6-all-trans-polyprenyl-1,4-benzoquinol => 5-Methoxy-2-methyl-3-(all-trans-polyprenyl)benzene-1,4-diol. S-Adenosyl-L-methionine + 2-Methoxy-6-all-trans-polyprenyl-1,4-benzoquinol <=> S-Adenosyl-L-homocysteine + 5-Methoxy-2-methyl-3-(all-trans-polyprenyl)benzene-1,4-diol (R09737, EC 2.1.1.201). Catalysed by demethylmenaquinone methyltransferase / 2-methoxy-6-polyprenyl-1,4-benzoquinol methylase: ubiE.
- Dimethylbenzimidazole => N1-(5-Phospho-alpha-D-ribosyl)-5,6-dimethylbenzimidazole. Nicotinate D-ribonucleotide + Dimethylbenzimidazole <=> Nicotinate + N1-(5-Phospho-alpha-D-ribosyl)-5,6-dimethylbenzimidazole + H+ (R04148, EC 2.4.2.21). Catalysed by nicotinate-nucleotide--dimethylbenzimidazole phosphoribosyltransferase: cobT (JY572_21630).
- Adenosine-GDP-cobinamide + alpha-Ribazole => Cobamide coenzyme. Cobamide coenzyme + GMP <=> Adenosine-GDP-cobinamide + alpha-Ribazole (R05223, EC 2.7.8.26). Catalysed by adenosylcobinamide-GDP ribazoletransferase: cobS (JY572_21635).
- 6-(Hydroxymethyl)-7,8-dihydropterin => Dihydropteroate. 6-(Hydroxymethyl)-7,8-dihydropterin + 4-Aminobenzoate <=> Dihydropteroate + H2O (R03066, EC 2.5.1.15). Catalysed by dihydropteroate synthase: folP (JY572_02390).
- 6-Hydroxymethyl-7,8-dihydropterin diphosphate => Dihydropteroate. 6-Hydroxymethyl-7,8-dihydropterin diphosphate + 4-Aminobenzoate <=> Diphosphate + Dihydropteroate (R03067, EC 2.5.1.15). Catalysed by dihydropteroate synthase: folP.
- D-Glucose 1-phosphate => UDP-glucose. UTP + D-Glucose 1-phosphate <=> Diphosphate + UDP-glucose (R00289, EC 2.7.7.9). Catalysed by UTP--glucose-1-phosphate uridylyltransferase: galU (JY572_19145).
- 3-Methyl-2-oxobutanoic acid => 2-Dehydropantoate. 5,10-Methylenetetrahydrofolate + 3-Methyl-2-oxobutanoic acid + H2O <=> Tetrahydrofolate + 2-Dehydropantoate (R01226, EC 2.1.2.11). Catalysed by 3-methyl-2-oxobutanoate hydroxymethyltransferase: panB (JY572_14965).
- L-Glutamine => Carbamoyl phosphate. 2 ATP + L-Glutamine + HCO3- + H2O <=> 2 ADP + Orthophosphate + L-Glutamate + Carbamoyl phosphate (R00575, EC 6.3.5.5). Catalysed by carbamoyl-phosphate synthase large subunit: carB (JY572_04010); carbamoyl-phosphate synthase small subunit: carA (JY572_04485).
- Orotate + 5-Phospho-alpha-D-ribose 1-diphosphate => Orotidine 5'-phosphate. Orotidine 5'-phosphate + Diphosphate <=> Orotate + 5-Phospho-alpha-D-ribose 1-diphosphate (R01870, EC 2.4.2.10). Catalysed by orotate phosphoribosyltransferase: pyrE (JY572_01210).
- Orotidine 5'-phosphate => UMP. Orotidine 5'-phosphate <=> UMP + CO2 (R00965, EC 4.1.1.23). Catalysed by orotidine-5'-phosphate decarboxylase: pyrF (JY572_34350).
- L-Aspartate => beta-Alanine. L-Aspartate <=> beta-Alanine + CO2 (R00489, EC 4.1.1.11). Catalysed by aspartate 1-decarboxylase: JY572_30155.
- 8-Amino-7-(carboxyamino)nonanoate => Dethiobiotin. 8-Amino-7-(carboxyamino)nonanoate + ATP <=> Dethiobiotin + ADP + Orthophosphate (R12934, EC 6.3.3.3). Catalysed by dethiobiotin synthetase: bioD.
- 5,10-Methylenetetrahydrofolate <=> 5,10-Methenyltetrahydrofolate. 5,10-Methylenetetrahydrofolate + NADP+ <=> 5,10-Methenyltetrahydrofolate + NADPH (R01220, EC 1.5.1.5). Catalysed by methylenetetrahydrofolate dehydrogenase (NADP+) / methenyltetrahydrofolate cyclohydrolase: folD (JY572_01770), folD (JY572_09185).
- 5,10-Methenyltetrahydrofolate <=> 10-Formyltetrahydrofolate. 5,10-Methenyltetrahydrofolate + H2O <=> 10-Formyltetrahydrofolate + H+ (R01655, EC 3.5.4.9). Catalysed by methylenetetrahydrofolate dehydrogenase (NADP+) / methenyltetrahydrofolate cyclohydrolase: folD.
- gamma-L-Glutamyl-L-cysteine => Glutathione. ATP + gamma-L-Glutamyl-L-cysteine + Glycine <=> ADP + Orthophosphate + Glutathione (R00497, EC 6.3.2.3). Catalysed by glutathione synthase: gshB (JY572_26605).
- Heme => Heme O. Heme + H2O + trans,trans-Farnesyl diphosphate <=> Heme O + Diphosphate (R07411, EC 2.5.1.141). Catalysed by heme o synthase: cyoE (JY572_37540).
- GTP => 7,8-Dihydroneopterin 3'-triphosphate. GTP + H2O <=> 7,8-Dihydroneopterin 3'-triphosphate + Formate (R00424, EC 3.5.4.16). Catalysed by GTP cyclohydrolase IA: JY572_09590.
- 7,8-Dihydroneopterin 3'-triphosphate => 6-Pyruvoyltetrahydropterin. 7,8-Dihydroneopterin 3'-triphosphate <=> 6-Pyruvoyltetrahydropterin + Triphosphate (R04286, EC 4.2.3.12). Catalysed by 6-pyruvoyltetrahydropterin/6-carboxytetrahydropterin synthase: queD (JY572_39630), JY572_39640.
- UDP-glucuronate <=> UDP-D-galacturonate (R01385, EC 5.1.3.6). Catalysed by UDP-glucuronate 4-epimerase: JY572_06995.
- Enzyme N6-(dihydrolipoyl)lysine <=> Enzyme N6-(lipoyl)lysine. Enzyme N6-(dihydrolipoyl)lysine + NAD+ <=> Enzyme N6-(lipoyl)lysine + NADH + H+ (R07618, EC 1.8.1.4). Catalysed by dihydrolipoyl dehydrogenase: lpdA (JY572_07970).
- L-Cysteine => [Enzyme]-S-sulfanylcysteine. [Enzyme]-cysteine + L-Cysteine <=> [Enzyme]-S-sulfanylcysteine + L-Alanine (R07460, EC 2.8.1.7). Catalysed by cysteine desulfurase: JY572_09435, JY572_26180, JY572_39810.

[Other genes on the map]
- folK (JY572_34275): 2-amino-4-hydroxy-6-hydroxymethyldihydropteridine diphosphokinase [K00950; EC 2.7.6.3]

[Modules complete in this genome]
- Adenine ribonucleotide biosynthesis, IMP => ADP,ATP (M00049)
- NAD biosynthesis, aspartate => quinolinate => NAD (M00115)
- Pantothenate biosynthesis, valine/L-aspartate => pantothenate (M00119)
- Coenzyme A biosynthesis, pantothenate => CoA (M00120)
- Heme biosynthesis, plants and bacteria, glutamate => heme (M00121)
- Biotin biosynthesis, pimeloyl-ACP/CoA => biotin (M00123)
- Lipoic acid biosynthesis, plants and bacteria, octanoyl-ACP => dihydrolipoyl-E2/H (M00881)
- NAD biosynthesis, tryptophan => quinolinate => NAD (M00912)
